One subsystem of 397 (emmaatlls/git_repository_emma), a genome-scale metabolic model of an organism or community that the file does not name: 3 reactions and 4 genes.
The model file names no subsystems; reactions are grouped by the subsystem or pathway that their identifiers have in BiGG, VMH, KEGG or MetaCyc, so a group may be only a fragment of its pathway.

- H2O + O2 + Phenethylamine -> Hydrogen peroxide + Ammonium + Phenylacetaldehyde in the cytosol. Phenethylamine oxidase (EC 1.4.3.21, 1.4.3.22, 1.4.3.4, 1.4.3.6), no gene assigned.
- FAD + H2O + D-phenylalanine + 2 H+ -> FADH2 + Ammonium + Phenylpyruvate in the cytosol. D Amino acid dehydrogenase  phe D, encoded by NHOLFE_00957 or NHOLFE_01188 or NHOLFE_05942.
- O2 + Phenylpyruvate -> 2-Hydroxyphenylacetate + CO2 in the cytosol. Phenylpyruvate:oxygen oxidoreductase (hydroxylating,decarboxylating) (EC 1.13.11.27), encoded by NHOLFE_04363.

Genes: NHOLFE_00957, NHOLFE_01188, NHOLFE_05942, NHOLFE_04363

Subsystem: Phenylalanine metabolism